One subsystem of AGORA2 Aeromonas hydrophila 259, a genome-scale metabolic model of Aeromonas hydrophila 259, version 2.01: 9 reactions and 10 genes.

1. Ferrochelatase, Cytosol
   Fe2+ + Protoporphyrin => 2 proton + Protoheme  (cytosol)
   Genes: F882_RS0108175
   MetaNetX MNXR70157

2. Heme O synthase, EC 2.5.1.-
   Farnesyl diphosphate + Water + Protoheme => Heme O + Diphosphate  (cytosol)
   Genes: F882_RS0109520
   MetaNetX MNXR83103

3. glutamate-1-semialdehyde aminotransferase, EC 5.4.3.8
   L-Glutamate 1-semialdehyde <=> 5-Amino-4-oxopentanoate  (cytosol)
   Genes: F882_RS0111930
   MetaNetX MNXR2422

4. Porphobilinogen Synthase, EC 4.2.1.24
   2 5-Amino-4-oxopentanoate => 2 Water + proton + Porphobilinogen  (cytosol)
   Genes: F882_RS0107835
   Rhea 24067; KEGG R00036; MetaNetX MNXR103095

5. Hydroxymethylbilane Synthase, EC 2.5.1.61, 4.3.1.8
   Water + 4 Porphobilinogen => Hydroxymethylbilane + 4 Ammonium  (cytosol)
   Genes: F882_RS0120730
   Rhea 13188; KEGG R00084; MetaNetX MNXR100658

6. Uroporphyrinogen-Iii Synthase, EC 4.2.1.75
   Hydroxymethylbilane => Water + Uroporphyrinogen III  (cytosol)
   Genes: F882_RS0120725 or (WP_017785352.1 or F882_RS0114160)
   KEGG R03165; MetaNetX MNXR105139

7. Uroporphyrinogen Decarboxylase (Uroporphyrinogen Iii), EC 4.1.1.37
   4 proton + Uroporphyrinogen III => 4 Carbon dioxide + Coproporphyrinogen III  (cytosol)
   Genes: F882_RS0117100
   KEGG R03197; MetaNetX MNXR105140

8. Coproporphyrinogen Oxidase (O2 Required), EC 1.3.3.3
   Coproporphyrinogen III + 2 proton + O2 => 2 Carbon dioxide + 2 Water + Protoporphyrinogen IX  (cytosol)
   Genes: F882_RS0113190
   Rhea 18260; KEGG R03220; MetaNetX MNXR96880

9. uroporphyrinogen decarboxylase (uroporphyrinogen I), EC 4.1.1.37
   UroporphyrinogenI + 4 proton => 4 Carbon dioxide + Coproporphyrinogen I  (cytosol)
   Genes: F882_RS0117100
   MetaNetX MNXR5289

Genes: F882_RS0113190, F882_RS0108175, F882_RS0111930, F882_RS0109520, F882_RS0120730, F882_RS0107835, F882_RS0120725, WP_017785352.1, F882_RS0114160, F882_RS0117100

Subsystem: Heme synthesis